# Exopolysaccharide biosynthesis - Nocardia farcinica NCTC11134
KEGG pathway nfr00543
Organism: Nocardia farcinica NCTC11134 (Prokaryotes > Bacteria > Actinomycetota > Nocardia)
The steps and any description are KEGG's general ones. This genome's genes are matched to them by orthology.
Only part of this genome's gene assignments is listed here.
Class: Metabolism > Glycan biosynthesis and metabolism

Genes
  wecA (ERS450000_03054): Undecaprenyl-phosphate alpha-N-acetylglucosaminyl 1-phosphate transferase [K02851; EC 2.7.8.33, 2.7.8.35]
